Citrate cycle (TCA cycle) in Yarrowia lipolytica CLIB122
Subsystem of Model Exported from COBRA Toolbox (Ampholyt/ppa-yli-comparison), a genome-scale metabolic model of Yarrowia lipolytica CLIB122. It holds 15 reactions and 19 genes.

1. Pyruvate:carbon-dioxide ligase (ADP-forming) (R0779), EC 6.4.1.1
   ATP + Pyruvate + HCO3- → H+ + ADP + Orthophosphate + Oxaloacetate  (cytoplasm)
   Genes: YALI0C24101g

2. Succinate:CoA ligase (ADP-forming) (R0781), EC 6.2.1.5
   CoA + ATP + Succinate ⇌ Orthophosphate + ADP + Succinyl-CoA  (mitochondrion)
   Genes: YALI0D04741g and YALI0E24013g

3. succinyl-CoA:enzyme N6-(dihydrolipoyl)lysine S-succinyltransferase (R0784), EC 2.3.1.61
   Enzyme N6-(dihydrolipoyl)lysine + Succinyl-CoA ⇌ CoA + [Dihydrolipoyllysine-residue succinyltransferase] S-succinyldihydrolipoyllysine  (mitochondrion)
   Genes: YALI0E16929g

4. (S)-malate hydro-lyase (fumarate-forming) (R0783), EC 4.2.1.2
   (S)-Malate ⇌ H2O + Fumarate  (mitochondrion)
   Genes: YALI0C06776g

5. Succinate:(acceptor) oxidoreductase (R0789), EC 1.3.5.1
   FAD + Succinate ⇌ FADH2 + Fumarate  (mitochondrion)
   Genes: YALI0A14784g and YALI0D11374g and YALI0D23397g and YALI0E29667g

6. Pyruvate:carbon-dioxide ligase (ADP-forming) (R1460), EC 2.8.3.5
   ATP + Pyruvate + HCO3- → H+ + Orthophosphate + ADP + Oxaloacetate  (mitochondrion)
   Genes: YALI0F26587g

7. acetyl-CoA:oxaloacetate C-acetyltransferase (thioester-hydrolysing) (R0780), EC 2.3.3.1
   H2O + Acetyl-CoA + Oxaloacetate → H+ + CoA + Citrate  (mitochondrion)
   Genes: YALI0E00638g or YALI0E02684g

8. citrate hydroxymutase (R9786), EC 4.2.1.3
   Citrate ⇌ H2O + cis-aconitate  (mitochondrion)
   Genes: YALI0D09361g or YALI0E14949g

9. citrate hydroxymutase (R0786), EC 4.2.1.3
   H2O + cis-aconitate ⇌ Isocitrate  (mitochondrion)
   Genes: YALI0D09361g or YALI0E14949g

10. Isocitrate:NAD+ oxidoreductase (decarboxylating) (R0782), EC 1.1.1.41
   NAD+ + Isocitrate → NADH + 2-Oxoglutarate + CO2  (mitochondrion)
   Genes: YALI0D06303g or YALI0E05137g

11. 2-oxoglutarate:[dihydrolipoyllysine-residue succinyltransferase]-lipoyllysine 2-oxidoreductase (decarboxylating, acceptor-succinylating) (R0788), EC 1.2.4.2
   H+ + 2-Oxoglutarate + Enzyme N6-(lipoyl)lysine → CO2 + [Dihydrolipoyllysine-residue succinyltransferase] S-succinyldihydrolipoyllysine  (mitochondrion)
   Genes: YALI0E33517g

12. Isocitrate:NADP+ oxidoreductase (decarboxylating) (R0787), EC 1.1.1.42
   NADP+ + Isocitrate → 2-Oxoglutarate + NADPH + CO2  (mitochondrion)
   Genes: YALI0F04095g

13. citrate hydroxymutase (R1483), EC 2.1.2.10
   Citrate ⇌ H2O + cis-aconitate  (cytoplasm)
   Genes: YALI0F02849g

14. citrate hydroxymutase (R1484), EC 4.2.1.3
   H2O + cis-aconitate ⇌ Isocitrate  (cytoplasm)
   Genes: YALI0D09361g or YALI0E14949g

15. Isocitrate:NADP+ oxidoreductase (decarboxylating) (R1461), EC 6.4.1.1
   NADP+ + Isocitrate → 2-Oxoglutarate + NADPH + CO2  (cytoplasm)
   Genes: YALI0C24101g